# Two-component system - Brucella abortus NCTC 10505
KEGG pathway babc02020
Organism: Brucella abortus NCTC 10505 (Prokaryotes > Bacteria > Alphaproteobacteria > Brucella)
Projected from a reference pathway through KEGG orthologs, so not all of it need apply to this organism.
Class: Environmental Information Processing > Signal transduction

Interactions and regulation (reference wiring, genes placed by orthology):
  Key: -> activation, -| inhibition, => induced expression, =| repressed expression, --- binding, -+- dissociation, ..> indirect effect, -/- lost interaction, ... state change.
  Orthophosphate is linked to DO78_255 [phoR] (relation type not given)
  DO78_255 [phoR] -> phoB (phosphorylation)
  phoB => phoA
  DO78_294 [narL] => DO78_2203 [narG]; narH; narJ; narI
  Potassium cation is linked to DO78_1401 [envZ] (relation type not given)
  DO78_1401 [envZ] -> DO78_1400 [ompR] (phosphorylation)
  glnD -> glnB
  glnB -> DO78_1030 [glnL]
  DO78_1030 [glnL] -> ntrC (phosphorylation)
  ntrC => glnA/DO78_2567 [glnA]/DO78_2598 [glnA]
  Nitrogen is linked to DO78_1030 [glnL] and DO78_1028 [ntrY] (relation type not given)
  DO78_1028 [ntrY] -> DO78_1027 [ntrX] (phosphorylation)
  DO78_1930 [chvG] -> DO78_1929 [chvI] (phosphorylation)
  DO78_511 [divJ] -> pleD; divK (phosphorylation)
  divK -> DO78_549 [pleC]
  divK -| DO78_949 [cckA] (indirect effect)
  DO78_949 [cckA] -> DO78_1469 [chpT] (phosphorylation)
  DO78_1469 [chpT] -| DO78_3069 [cpdR] (phosphorylation)
  DO78_1469 [chpT] -> ctrA (phosphorylation)
  DO78_549 [pleC] -> pleD (phosphorylation)
  pleD is linked to 3',5'-Cyclic diGMP (relation type not given)
  regB -> regA (phosphorylation)
  regA => cycA/DO78_2057 [CYC]; petA; DO78_1420 [CYTB]; DO78_1419 [CYC1]; ccoN; ccoO; DO78_313 [ccoQ]; ccoP; DO78_2360 [cydA]; cydB; DO78_2362 [cydX]

Genes:
  DO78_255: his Kinase A domain protein [K07636; EC 2.7.13.3]
  phoB (DO78_1978): phosphate regulon transcriptional regulatory protein PhoB [K07657]
  phoA (DO78_1105): alkaline phosphatase [K01077; EC 3.1.3.1]
  DO78_1973: PBP superfamily domain protein [K02040]
  DO78_1401: HAMP domain protein [K07638; EC 2.7.13.3]
  DO78_1400: hypothetical protein [K07659]
  DO78_544: peptidase Do family protein [K04771; EC 3.4.21.107]
  DO78_1284: peptidase Do family protein [K04771; EC 3.4.21.107]
  DO78_2648: efflux transporter, RND family, MFP subunit [K07799]
  fliC (DO78_2968): flagellin [K02406]
  motA (DO78_3149): flagellar motor stator protein MotA [K02556]
  DO78_708: cytochrome oxidase assembly family protein [K02259; EC 1.17.99.9]
  dnaA (DO78_2020): chromosomal replication initiator protein DnaA [K02313]
  DO78_2429: hypothetical protein [K14205; EC 2.3.2.3]
  DO78_1930: HAMP domain protein [K14980; EC 2.7.13.3]
  DO78_1929: response regulator [K14981]
  DO78_3184: hpcH/HpaI aldolase/citrate lyase family protein [K01644; EC 4.1.3.34]
  DO78_2704: hpcH/HpaI aldolase/citrate lyase family protein [K01644; EC 4.1.3.34]
  DO78_294: bacterial regulatory s, luxR family protein [K07684]
  DO78_2203: nitrate reductase, alpha subunit [K00370; EC 1.7.5.1, 1.7.99.-]
  narH (DO78_2202): nitrate reductase, beta subunit [K00371; EC 1.7.5.1, 1.7.99.-]
  narI (DO78_2200): respiratory nitrate reductase, gamma subunit [K00374; EC 1.7.5.1, 1.7.99.-]
  narJ (DO78_2201): nitrate reductase molybdenum cofactor assembly chaperone [K00373]
  glnD (DO78_73): protein-P-II uridylyltransferase [K00990; EC 2.7.7.59]
  glnB (DO78_916): nitrogen regulatory protein P-II [K04751]
  DO78_1030: his Kinase A domain protein [K07708; EC 2.7.13.3]
  ntrC (DO78_1029): nitrogen regulation protein NR [K07712]
  glnA (DO78_915): glutamine synthetase, type I [K01915; EC 6.3.1.2]
  DO78_2567: glutamine synthetase, catalytic domain protein [K01915; EC 6.3.1.2]
  DO78_2598: glutamine synthetase, catalytic domain protein [K01915; EC 6.3.1.2]
  DO78_1028: sensory box protein [K13598; EC 2.7.13.3]
  DO78_1027: bacterial regulatory, Fis family protein [K13599]
  DO78_2304: acetyl-CoA C-acetyltransferase family protein [K00626; EC 2.3.1.9]
  phbA (DO78_1630): acetyl-CoA acetyltransferase [K00626; EC 2.3.1.9]
  DO78_2625: acetyl-CoA C-acetyltransferase family protein [K00626; EC 2.3.1.9]
  rpoN (DO78_87): RNA polymerase sigma-54 factor [K03092]
  DO78_549: sensory box protein [K07716; EC 2.7.13.3]
  pleD (DO78_2454): response regulator [K02488; EC 2.7.7.65]
  DO78_511: his Kinase A domain protein [K11357; EC 2.7.13.3]
  divK (DO78_2455): response regulator [K11443]
  DO78_949: sensory box protein [K13587; EC 2.7.13.3]
  DO78_1469: hypothetical protein [K13588]
  ctrA (DO78_1470): response regulator [K13584]
  DO78_3069: response regulator [K13589]
  glsA (DO78_2239): glutaminase A [K01425; EC 3.5.1.2]
  regB (DO78_63): sensor histidine kinase regB [K15011; EC 2.7.13.3]
  regA (DO78_66): photosynthetic apparatus regulatory protein regA [K15012]
  petA (DO78_1421): ubiquinol-cytochrome c reductase, iron-sulfur subunit [K00411; EC 7.1.1.8]
  DO78_1420: hypothetical protein [K00412]
  DO78_1419: cytochrome C1 family protein [K00413]
  DO78_2057: cytochrome c family protein [K08738]
  cycA (DO78_2089): D-serine/D-alanine/glycine transporter [K08738]
  ccoN (DO78_315): cytochrome c oxidase, cbb3-type, subunit I [K00404; EC 7.1.1.9]
  ccoO (DO78_314): cytochrome c oxidase, cbb3-type, subunit II [K00405]
  DO78_313: cbb3-type cytochrome oxidase component FixQ family protein [K00407]
  ccoP (DO78_312): cytochrome c oxidase, cbb3-type, subunit III [K00406]
  DO78_2360: bacterial Cytochrome Ubiquinol Oxidase family protein [K00425; EC 7.1.1.7]
  cydB (DO78_2361): cytochrome d ubiquinol oxidase, subunit II [K00426; EC 7.1.1.7]
  DO78_2362: cyd operon protein YbgT [K00424; EC 7.1.1.7]
  bepC (DO78_854): outer membrane efflux protein BepC [K12340]
  DO78_705: polysaccharide biosynthesis/export family protein [K01991]
  DO78_2294: polysaccharide biosynthesis/export family protein [K01991]
  DO78_13: low molecular weight phosphotyrosine phosphatase family protein [K25307; EC 3.1.3.48]
